Achromobacter xylosoxidans GCA_008432465.1 (cristalzucsd/Achromobacter_xylosoxidans): Glycine and Serine Metabolism
Organism: Achromobacter xylosoxidans
18 reactions and 31 genes.
The model file names no subsystems; reactions are grouped by the subsystem or pathway that their identifiers have in BiGG, VMH, KEGG or MetaCyc, so a group may be only a fragment of its pathway.

1. L-threonine dehydrogenase, EC 1.1.1.103
   L-Threonine + NAD+ => H+ + L-2-Amino-3-oxobutanoate + NADH  (cytoplasm)
   Genes: G_QEQ24982__46__1

2. Glycine C-acetyltransferase, EC 2.3.1.29, 2.3.1.37
   Acetyl-CoA + Glycine <=> L-2-Amino-3-oxobutanoate + CoA  (cytoplasm)
   Genes: G_QEQ26429__46__1

3. Glycerate kinase, EC 2.7.1.31, 2.7.1.165
   ATP + (R)-Glycerate => D-Glycerate 2-phosphate + H+ + ADP  (cytoplasm)
   Genes: G_QEQ21683__46__1

4. (S)-alpha-hydroxyglutarate dehydrogenase, EC 1.1.1.272, 1.1.1.399
   NAD+ + (S)-2-Hydroxyglutarate <=> 2-Oxoglutarate + H+ + NADH  (cytoplasm)
   Genes: G_QEQ21333__46__1

5. (R)-alpha-hydroxyglutarate dehydrogenase
   NAD+ + (R)-2-Hydroxyglutarate <=> 2-Oxoglutarate + H+ + NADH  (cytoplasm)
   Genes: G_QEQ21333__46__1

6. Phospho-L-serine phosphatase (periplasmic), EC 3.1.3.3
   H2O + O-Phospho-L-serine => L-Serine + Phosphate  (periplasm)
   Genes: G_QEQ21718__46__1 or G_QEQ22030__46__1 or G_QEQ23204__46__1

7. N-methyltryptophan oxidase, EC 1.5.3.2
   O2 + N-Methyltryptophan + H2O => Formaldehyde + L-Tryptophan + Hydrogen peroxide  (cytoplasm)
   Genes: G_QEQ20897__46__1 or G_QEQ20879__46__1 or G_QEQ22323__46__1 or G_QEQ23414__46__1

8. Phosphoglycerate dehydrogenase, EC 1.1.1.95
   3-Phospho-D-glycerate + NAD+ => H+ + NADH + 3-Phosphohydroxypyruvate  (cytoplasm)
   Genes: G_QEQ20881__46__1 or G_QEQ21225__46__1 or G_QEQ21317__46__1 or G_QEQ21333__46__1 or G_QEQ21592__46__1 or G_QEQ22786__46__1 or G_QEQ23339__46__1 or G_QEQ23891__46__1 or G_QEQ24211__46__1 or G_QEQ24263__46__1

9. Phosphoserine transaminase, EC 2.6.1.52
   L-Glutamate + 3-Phosphohydroxypyruvate => 2-Oxoglutarate + O-Phospho-L-serine  (cytoplasm)
   Genes: G_QEQ22232__46__1

10. Phosphoserine phosphatase (L-serine), EC 3.1.3.3
   O-Phospho-L-serine + H2O => L-Serine + Phosphate  (cytoplasm)
   Genes: G_QEQ21718__46__1 or G_QEQ22030__46__1 or G_QEQ23204__46__1

11. L-serine deaminase, EC 4.3.1.15, 4.3.1.19, 4.3.1.17
   L-Serine => Ammonium + Pyruvate  (cytoplasm)
   Genes: G_QEQ21937__46__1 or G_QEQ22313__46__1

12. Glycine hydroxymethyltransferase, reversible, EC 2.1.2.1
   L-Serine + 5,6,7,8-Tetrahydrofolate <=> 5,10-Methylenetetrahydrofolate + H2O + Glycine  (cytoplasm)
   Genes: G_QEQ21515__46__1 or G_QEQ21515__46__1

13. 4-hydroxy-L-threonine aldolase
   4-Hydroxy-L-threonine <=> Glycine + Glycolaldehyde  (cytoplasm)
   Genes: G_QEQ22125__46__1

14. L-serine dehydrogenase, EC 1.1.1.276
   L-Serine + NADP+ <=> H+ + 2-Aminomalonate semialdehyde + NADPH  (cytoplasm)
   Genes: G_QEQ24953__46__1

15. D-serine dehydrogenase
   NADP+ + D-Serine <=> H+ + 2-Aminomalonate semialdehyde + NADPH  (cytoplasm)
   Genes: G_QEQ21261__46__1

16. D-serine deaminase, EC 4.3.1.18
   D-Serine => Ammonium + Pyruvate  (cytoplasm)
   Genes: G_QEQ21909__46__1

17. S-2-hydroxyglutarate oxidase
   O2 + (S)-2-Hydroxyglutarate => 2-Oxoglutarate + Hydrogen peroxide  (cytoplasm)
   Genes: G_QEQ21745__46__1

18. Sarcosine oxidase, EC 1.5.3.1
   O2 + H2O + Sarcosine => Formaldehyde + Glycine + Hydrogen peroxide  (cytoplasm)
   Genes: G_QEQ20896__46__1 or G_QEQ20878__46__1